A KEGG organism pathway
Organism: Bacillus sp. KH172YL63 (Prokaryotes > Bacteria > Bacilli > Bacillus)
The steps and any description are KEGG's general ones. This genome's genes are matched to them by orthology.
Only part of this genome's gene assignments is listed here.

[Reactions]
  D-Alanine => D-Alanyl-D-alanine. ATP + 2 D-Alanine <=> ADP + Orthophosphate + D-Alanyl-D-alanine (R01150, EC 6.3.2.4). Catalysed by D-alanine-D-alanine ligase: ddlB (KH172YL63_02180).

The pathway described above: D-Amino acid metabolism - Bacillus sp. KH172YL63
KEGG pathway back00470
Class: Metabolism > Metabolism of other amino acids
